iCN718 strain model 470.1575: Phenylalanine metabolism
Organism: Acinetobacter baumannii strain 470.1575
11 reactions and 28 genes.

reaction | equation | compartment | EC | gene rule | PMID
Phenylalanine transaminase | 2-Oxoglutarate + L-Phenylalanine <-> L-Glutamate + Phenylpyruvate | cytosol | 2.6.1.1, 2.6.1.5, 2.6.1.57 | ABAYE0951 or ABAYE3130 or ABAYE3795 | -
Phenylpyruvate:oxygen oxidoreductase (hydroxylating,decarboxylating) | O2 + Phenylpyruvate -> 2-Hydroxyphenylacetate + CO2 | cytosol | 1.13.11.27 | ABAYE0064 | -
FLAVO3 | 2-Hydroxyphenylacetate <-> 3-4-Dihydroxyphenylacetate | cytosol | - | ABAYE0129 or ABAYE0435 or ABAYE2606 or ABAYE2614 | -
N-Benzoylglycine amidohydrolase | N-Benzoylglycine + H2O <-> Benzoate + Glycine | cytosol | 3.5.1.32 | ABAYE3086 | -
GCN5 | CoA + Phenylacetylglycine <-> Glycine + Phenylacetyl-CoA | cytosol | - | ABAYE0497 or ABAYE0625 or ABAYE1513 or ABAYE1675 or ABAYE1715 or ABAYE1811 or ABAYE2153 or ABAYE2367 or ABAYE2457 or ABAYE2483 or ABAYE3572 or ABAYE3588 or ABAYE3697 | -
Phenylacetate-CoA ligase | ATP C10H12N5O13P3 + CoA + Phenylacetic acid <-> AMP C10H12N5O7P + Phenylacetyl-CoA + Diphosphate | cytosol | 6.2.1.30 | ABAYE2366 | -
AOP | L-Phenylalanine <-> 2 Phenylacetamide C8H9NO | cytosol | - | ABAYE0619 | -
Amidase | H2O + 2 Phenylacetamide C8H9NO <-> Ammonium + Phenylacetic acid | cytosol | 3.5.1.11, 3.5.1.4 | ABAYE1700 or ABAYE2422 | -
Aldehyde dehydrogenase (phenylacetaldehyde, NAD) | H2O + NAD+ + Phenylacetaldehyde <-> 2 H+ + NADH + Phenylacetic acid | cytosol | 1.2.1.39, 1.2.1.5 | ABAYE1712 | -
CAOPTT | O2 + Phenethylamine <-> Hydrogen peroxide + Ammonium + Phenylacetaldehyde | cytosol | - | tynA | -
D Amino acid dehydrogenase  phe D | FAD + H2O + D-phenylalanine -> FADH2 + Ammonium + Phenylpyruvate | cytosol | - | - | -

Genes: ABAYE0951, ABAYE3130, ABAYE3795, ABAYE0064, ABAYE1712, ABAYE3086, ABAYE1700, ABAYE2422, ABAYE2366, ABAYE0619, ABAYE0129, ABAYE0435, ABAYE2606, ABAYE2614, tynA, ABAYE0497, ABAYE0625, ABAYE1513, ABAYE1675, ABAYE1715, ABAYE1811, ABAYE2153, ABAYE2367, ABAYE2457, ABAYE2483, ABAYE3572, ABAYE3588, ABAYE3697